One subsystem of AGORA2 Salmonella enterica subsp enterica serovar Mississippi str 2010K 1406, a genome-scale metabolic model of Salmonella enterica subsp enterica serovar Mississippi str 2010K 1406, version 2.01: 37 reactions and 60 genes.

1. 6-phospho-beta-glucosidase, EC 3.2.1.86
   H2O + Salicin 6-phosphate -> 2-(Hydroxymethyl)phenol + D-Glucose 6-phosphate  (cytosol)
   Genes: WP_001230140.1 or WP_000078774.1 or B389_RS0110170 or WP_001270488.1

2. alpha-D-Glucose 6-phosphate ketol-isomerase, EC 5.3.1.9
   D-Glucose 6-phosphate <-> beta-D-glucose 6-phosphate  (cytosol)
   Genes: WP_000790028.1 or B389_RS0117895

3. beta-D-Glucose 6-phosphate ketol-isomerase, EC 5.3.1.9
   beta-D-glucose 6-phosphate <-> D-Fructose 6-phosphate  (cytosol)
   Genes: B389_RS0117895 or WP_000790028.1

4. Phosphofructokinase, EC 2.7.1.11
   ATP + D-Fructose 6-phosphate -> ADP + D-Fructose 1,6-bisphosphate + H+  (cytosol)
   Genes: 1212561.4.198_23.peg or 1212561.4.4250_22.peg

5. Fructose-Bisphosphate Aldolase, EC 4.1.2.13
   D-Fructose 1,6-bisphosphate <-> Dihydroxyacetone phosphate + Glyceraldehyde 3-phosphate  (cytosol)
   Genes: 1212561.4.2117_5.peg or 1212561.4.2577_4.peg or 1212561.4.2869_5.peg

6. Triose-Phosphate Isomerase, EC 5.3.1.1
   Dihydroxyacetone phosphate <-> Glyceraldehyde 3-phosphate  (cytosol)
   Genes: 1212561.4.4230_45.peg

7. Glyceraldehyde-3-Phosphate Dehydrogenase, EC 1.2.1.12, 1.2.1.59
   Glyceraldehyde 3-phosphate + NAD+ + phosphate <-> 3-Phospho-D-glyceroyl phosphate + H+ + NADH  (cytosol)

8. Acylphosphatase, EC 3.6.1.7
   3-Phospho-D-glyceroyl phosphate + H2O -> 3-Phospho-D-glycerate + H+ + phosphate  (cytosol)
   Genes: B389_RS0106030

9. Phosphoglycerate Kinase, EC 2.7.2.3
   3-Phospho-D-glycerate + ATP <-> 3-Phospho-D-glyceroyl phosphate + ADP  (cytosol)
   Genes: 1212561.4.2118_30.peg

10. D-Glyceraldehyde-3-phosphate:NADP+ oxidoreductase(phosphorylating), EC 1.2.1.13, 1.2.1.59
   Glyceraldehyde 3-phosphate + NADP+ + phosphate <-> 3-Phospho-D-glyceroyl phosphate + H+ + NADPH  (cytosol)
   Genes: 1212561.4.3252_12.peg

11. Phosphoglycerate Mutase, EC 5.4.2.1, 5.4.2.11, 5.4.2.12
   D-Glycerate 2-phosphate <-> 3-Phospho-D-glycerate  (cytosol)
   Genes: 1212561.4.2662_33.peg or 1212561.4.3824_34.peg or 1212561.4.4380_33.peg

12. Fructose-Bisphosphatase, EC 3.1.3.11
   D-Fructose 1,6-bisphosphate + H2O -> D-Fructose 6-phosphate + phosphate  (cytosol)
   Genes: 1212561.4.4226_10.peg or 1212561.4.68_8.peg

13. Glucose-6-Phosphate Isomerase, EC 5.3.1.9
   D-Glucose 6-phosphate <-> D-Fructose 6-phosphate  (cytosol)
   Genes: 1212561.4.3669_27.peg

14. Phosphoglucomutase, EC 5.4.2.2, 5.4.2.5, 5.4.2.8
   D-Glucose 1-phosphate <-> D-Glucose 6-phosphate  (cytosol)
   Genes: B389_RS0119565

15. Salicin 6 phosphate glucohydrolase, EC 3.2.1.86
   H2O + Salicin 6-phosphate -> 2-(Hydroxymethyl)phenol + beta-D-glucose 6-phosphate  (cytosol)
   Genes: (B389_RS0110170 or WP_001270488.1 or WP_000078774.1 or WP_001230140.1) or (WP_001270488.1 or B389_RS0110170 or WP_001230140.1 or WP_000078774.1)

16. Arbutin 6-phosphate glucohydrolase, EC 3.2.1.86
   Arbutin 6-phosphate + H2O -> D-Glucose 6-phosphate + Hydroquinone  (cytosol)
   Genes: WP_001270488.1 or B389_RS0110170 or WP_001230140.1 or WP_000078774.1

17. Arbutin 6-phosphate glucohydrolase, EC 3.2.1.86
   Arbutin 6-phosphate + H2O -> beta-D-glucose 6-phosphate + Hydroquinone  (cytosol)
   Genes: (WP_001230140.1 or WP_000078774.1 or B389_RS0110170 or WP_001270488.1) or (WP_000078774.1 or WP_001230140.1 or WP_001270488.1 or B389_RS0110170)

18. alcohol dehydrogenase (ethanol), EC 1.1.1.1, 1.1.1.71
   Ethanol + NAD+ <-> Acetaldehyde + H+ + NADH  (cytosol)
   Genes: (B389_RS0107545 or WP_000864929.1 or B389_RS0100070 or B389_RS0104850 or WP_000152557.1) or (WP_000152557.1 or B389_RS0104850 or B389_RS0100070 or B389_RS0107545 or WP_000864929.1)

19. Aldehyde Dehydrogenase (Acetaldehyde, NAD), EC 1.2.1.3, 1.2.1.5
   Acetaldehyde + H2O + NAD+ -> Acetate + 2 H+ + NADH  (cytosol)
   Genes: WP_001097667.1 or WP_000153505.1 or WP_000183986.1 or B389_RS0117520

20. Acetyl Coenzyme A Synthetase, EC 6.2.1.1
   Acetate + ATP + CoA -> Acetyl-CoA + AMP + Diphosphate  (cytosol)
   Genes: WP_000083883.1 or B389_RS0115255

21. pyruvate dehydrogenase (dihydrolipoamide) reversible, EC 2.3.1.12
   S-Acetyldihydrolipoamide + CoA <-> Acetyl-CoA + dihydrolipoamide  (cytosol)
   Genes: B389_RS0103010

22. pyruvate dehydrogenase (dihydrolipoamide dehydrogenase), EC 1.8.1.4
   dihydrolipoamide + NAD+ -> H+ + lipoamide + NADH  (cytosol)
   Genes: B389_RS0120625 or WP_000972950.1

23. Thiamin diphosphate carboxylase
   Acetaldehyde + Thiamine diphosphate <-> Hydroxy ethyl Thiamin diphosphate  (cytosol)
   Genes: B389_RS0101980 or B389_RS0101980

24. aldehyde dehydrogenase D glyceraldehyde NAD
   D-Glyceraldehyde + H2O + NAD+ -> D-glycerate + 2 H+ + NADH  (cytosol)
   Genes: B389_RS0117520 or WP_001097667.1 or WP_000153505.1 or WP_000183986.1

25. 6-phospho-beta-glucosidase, EC 3.2.1.86
   6-Phospho-beta-D-glucosyl-(1,4)-D-glucose + H2O -> D-Glucose 6-phosphate + D-glucose  (cytosol)
   Genes: (WP_000078774.1 or WP_001230140.1 or B389_RS0110170 or WP_001270488.1) or (WP_001230140.1 or WP_000078774.1 or WP_001270488.1 or B389_RS0110170)

26. aldose 1-epimerase (glucose), reversible, EC 5.1.3.3
   beta D-glucose <-> D-glucose  (cytosol)
   Genes: B389_RS0121425 or B389_RS0121410

27. Hexokinase (D-Glucose:ATP), EC 2.7.1.1, 2.7.1.2
   ATP + D-glucose -> ADP + D-Glucose 6-phosphate + H+  (cytosol)
   Genes: B389_RS0101970 or WP_000170380.1

28. Enolase, EC 4.2.1.11
   D-Glycerate 2-phosphate <-> H2O + Phosphoenolpyruvate  (cytosol)
   Genes: 1212561.4.1788_3.peg

29. Pyruvate Kinase, EC 2.7.1.40
   ADP + H+ + Phosphoenolpyruvate -> ATP + Pyruvate  (cytosol)
   Genes: 1212561.4.3888_36.peg or 1212561.4.4134_36.peg

30. L-Lactate Dehydrogenase, EC 1.1.1.27
   L-lactate + NAD+ <-> H+ + NADH + Pyruvate  (cytosol)
   Genes: B389_RS0118685 or B389_RS0118685

31. phosphoenolpyruvate synthase, EC 2.7.9.2
   ATP + H2O + Pyruvate -> AMP + 2 H+ + Phosphoenolpyruvate + phosphate  (cytosol)
   Genes: B389_RS0119060 or WP_000069333.1

32. fructose-1-phosphate kinase, EC 2.7.1.56
   ATP + D-Fructose 1-phosphate -> ADP + D-Fructose 1,6-bisphosphate + H+  (cytosol)
   Genes: ((B389_RS0114895 or WP_000091249.1 or WP_001520582.1) and unknown gene) or (WP_001049354.1 or B389_RS0121420)

33. Glucose-1-phosphatase, irreversible
   D-Glucose 1-phosphate + H2O -> D-glucose + phosphate  (cytosol)
   Genes: B389_RS0106215 or WP_000965695.1

34. glucose-1-phosphate adenylyltransferase, EC 2.7.7.27
   ATP + D-Glucose 1-phosphate + H+ -> ADP alpha-D-glucoside(2-) + Diphosphate  (cytosol)
   Genes: (B389_RS0106540 or WP_000253995.1) and unknown gene

35. ATPD-glucose 6-phosphotransferase, EC 2.7.1.1
   ATP + beta D-glucose -> ADP + beta-D-glucose 6-phosphate + H+  (cytosol)
   Genes: B389_RS0101970 or WP_000170380.1

36. 3-Phospho-D-erythronate hydro-lyase
   3-Phospho-D-erythronate <-> H2O + Phosphoenol-4-deoxy-3-tetrulosonate  (cytosol)
   Genes: WP_001255563.1 or B389_RS0105295

37. Phosphofructokinase, EC 2.7.1.11
   ATP + D-Tagatose 6-phosphate -> ADP + H+ + D-Tagatose 1,6-biphosphate  (cytosol)
   Genes: ((WP_000091249.1 or B389_RS0114895 or WP_001520582.1) and unknown gene) or B389_RS0120795 or WP_000988250.1 or (B389_RS0121420 or WP_001049354.1)

Subsystem: Glycolysis/gluconeogenesis